One subsystem of Lactobacillus reuteri strain 105o (Tjmoutinho/Lactobacillus), a genome-scale metabolic model of Limosilactobacillus reuteri: 9 reactions and 8 genes.
The model file names no subsystems; reactions are grouped by the subsystem or pathway that their identifiers have in BiGG, VMH, KEGG or MetaCyc, so a group may be only a fragment of its pathway.

reaction | equation | compartment | EC | gene rule | PMID
ATP:(R)-mevalonate 5-phosphotransferase | ATP + Mevalonic acid <-> ADP + H+ + 5-phosphomevalonate | cytosol | 2.7.1.36 | 1598_._337_._peg_._348 or 1598_._337_._peg_._355 | -
ATP:(R)-5-phosphomevalonate phosphotransferase | ATP + H+ + 5-phosphomevalonate <-> ADP + 5-diphosphomevalonate | cytosol | 2.7.4.2 | 1598_._337_._peg_._350 | -
ATP:(R)-5-diphosphomevalonate carboxy-lyase (adding ATP; isopentenyl-diphosphate-forming) | ATP + 5-diphosphomevalonate -> ADP + Phosphate + CO2 + Isopentenyldiphosphate | cytosol | 4.1.1.33 | 1598_._337_._peg_._349 | -
Isopentenyl-diphosphate delta3-delta2-isomerase | Isopentenyldiphosphate <-> DMAPP | cytosol | 5.3.3.2 | 1598_._337_._peg_._351 | -
Dimethylallyl-diphosphate:isopentenyl-diphosphate | Isopentenyldiphosphate + DMAPP -> PPi + H+ + Geranyldiphosphate | cytosol | 2.5.1.1 | 1598_._337_._peg_._176 | -
Geranyl-diphosphate:isopentenyl-diphosphate geranyltrans-transferase | Isopentenyldiphosphate + Geranyldiphosphate -> PPi + H+ + Farnesyldiphosphate | cytosol | 2.5.1.10 | 1598_._337_._peg_._176 or 1598_._337_._peg_._176 | -
Undecaprenyl diphosphate synthase | 8 Isopentenyldiphosphate + Farnesyldiphosphate <-> 8 PPi + 8 H+ + Bactoprenyl diphosphate | cytosol | 2.5.1.31 | 1598_._337_._peg_._1231 | -
(2E,6E)-farnesyl-diphosphate:isopentenyl-diphosphate farnesyltranstransferase (adding 3 isopentenyl units) | 3 Isopentenyldiphosphate + Farnesyldiphosphate -> 3 PPi + 3 H+ + all-trans-Hexaprenyl diphosphate | cytosol | 2.5.1.83 | - | -
(R)-Mevalonate:NAD+ oxidoreductase (CoA-acetylating) | 2 NAD + CoA + Mevalonic acid <-> 2 NADH + 2 H+ + HMG-CoA | cytosol | 1.1.1.88 | 1598_._337_._peg_._19 | -

Subsystem: Terpenoid backbone biosynthesis